A KEGG organism pathway
Organism: Microbulbifer sp. CNSA002 (Prokaryotes > Bacteria > other Gammaproteobacteria > Microbulbifer)
The steps and any description are KEGG's general ones. This genome's genes are matched to them by orthology.
Only part of this genome's gene assignments is listed here. (part 2 of 2)

## Further reactions
L-Glutamate <=> L-Glutamine. 2 L-Glutamate + NADP+ <=> L-Glutamine + 2-Oxoglutarate + NADPH + H+ (R00114, EC 1.4.1.13). Catalysed by glutamate synthase (NADPH) large chain: gltB; glutamate synthase (NADPH) small chain: ACG1BZ_01315.
L-Glutamate <=> 2-Oxoglutarate. L-Glutamate + NAD+ + H2O <=> 2-Oxoglutarate + Ammonia + NADH + H+ (R00243, EC 1.4.1.2). Catalysed by glutamate dehydrogenase: ACG1BZ_14560.
2-Oxoglutarate <=> Succinyl-CoA. 2-Oxoglutarate + CoA + NAD+ <=> Succinyl-CoA + CO2 + NADH + H+ (R08549, EC 1.2.1.105). Catalysed by 2-oxoglutarate dehydrogenase E1 component: ACG1BZ_17775; dihydrolipoyl dehydrogenase: lpdA; 2-oxoglutarate dehydrogenase E2 component (dihydrolipoamide succinyltransferase): odhB (ACG1BZ_17770).
L-Glutamate <=> 4-Aminobutanoate. L-Glutamate <=> 4-Aminobutanoate + CO2 (R00261, EC 4.1.1.15). Catalysed by glutamate decarboxylase: ACG1BZ_09975.
L-Glutamate <=> L-Glutamyl-tRNA(Glu). tRNA(Glu) + L-Glutamate + ATP <=> L-Glutamyl-tRNA(Glu) + Diphosphate + AMP (R05578, EC 6.1.1.17). Catalysed by glutamyl-tRNA synthetase: gltX (ACG1BZ_04130).
L-Glutamyl-tRNA(Glu) <=> (S)-4-Amino-5-oxopentanoate. L-Glutamyl-tRNA(Glu) + NADPH + H+ <=> (S)-4-Amino-5-oxopentanoate + tRNA(Glu) + NADP+ (R04109, EC 1.2.1.70). Catalysed by glutamyl-tRNA reductase: hemA (ACG1BZ_18305).
(S)-4-Amino-5-oxopentanoate <=> 5-Aminolevulinate. 5-Aminolevulinate <=> (S)-4-Amino-5-oxopentanoate (R02272, EC 5.4.3.8). Catalysed by glutamate-1-semialdehyde 2,1-aminomutase: hemL (ACG1BZ_02425).
5-Aminolevulinate <=> Porphobilinogen. 2 5-Aminolevulinate <=> Porphobilinogen + 2 H2O (R00036, EC 4.2.1.24). Catalysed by porphobilinogen synthase: hemB (ACG1BZ_02410).
Porphobilinogen <=> Hydroxymethylbilane. 4 Porphobilinogen + H2O <=> Hydroxymethylbilane + 4 Ammonia (R00084, EC 2.5.1.61). Catalysed by hydroxymethylbilane synthase: hemC (ACG1BZ_01215).
Hydroxymethylbilane <=> Uroporphyrinogen III. Hydroxymethylbilane <=> Uroporphyrinogen III + H2O (R03165, EC 4.2.1.75). Catalysed by uroporphyrinogen-III synthase: ACG1BZ_01210.
Uroporphyrinogen III <=> Precorrin 2. 2 S-Adenosyl-L-methionine + Uroporphyrinogen III <=> 2 S-Adenosyl-L-homocysteine + Precorrin 2 (R03194, EC 2.1.1.107). Catalysed by uroporphyrin-III C-methyltransferase / precorrin-2 dehydrogenase / sirohydrochlorin ferrochelatase: cysG (ACG1BZ_13175); uroporphyrin-III C-methyltransferase: ACG1BZ_01205.
Precorrin 2 <=> Sirohydrochlorin. Precorrin 2 + NAD+ <=> Sirohydrochlorin + NADH + H+ (R03947, EC 1.3.1.76). Catalysed by uroporphyrin-III C-methyltransferase / precorrin-2 dehydrogenase / sirohydrochlorin ferrochelatase: cysG.
Isocitrate <=> Glyoxylate. Isocitrate <=> Succinate + Glyoxylate (R00479, EC 4.1.3.1). Catalysed by isocitrate/methylisocitrate lyase: ACG1BZ_13420.
3-Phospho-D-glycerate <=> 3-Phosphonooxypyruvate. 3-Phospho-D-glycerate + NAD+ <=> 3-Phosphonooxypyruvate + NADH + H+ (R01513, EC 1.1.1.95). Catalysed by D-3-phosphoglycerate dehydrogenase / 2-oxoglutarate reductase: serA (ACG1BZ_21720).
Glycerone phosphate <=> Methylglyoxal. Glycerone phosphate <=> Methylglyoxal + Orthophosphate (R01016, EC 4.2.3.3). Catalysed by methylglyoxal synthase: ACG1BZ_03240.
D-Fructose 6-phosphate <=> D-Fructose 1,6-bisphosphate. Diphosphate + D-Fructose 6-phosphate <=> Orthophosphate + D-Fructose 1,6-bisphosphate (R00764, EC 2.7.1.90). Catalysed by ATP-dependent phosphofructokinase / diphosphate-dependent phosphofructokinase: ACG1BZ_18810.
D-Ribose 5-phosphate <=> 5-Phospho-alpha-D-ribose 1-diphosphate. ATP + D-Ribose 5-phosphate <=> AMP + 5-Phospho-alpha-D-ribose 1-diphosphate (R01049, EC 2.7.6.1). Catalysed by ribose-phosphate pyrophosphokinase: ACG1BZ_00315, ACG1BZ_18330.
Glutaconyl-1-CoA <=> Crotonoyl-CoA. Glutaconyl-1-CoA <=> Crotonoyl-CoA + CO2 (R03028, EC 1.3.8.6, 7.2.4.5). Catalysed by carboxybiotin decarboxylase: ACG1BZ_07325.
L-Serine <=> O-Acetyl-L-serine. L-Serine + Acetyl-CoA <=> O-Acetyl-L-serine + CoA (R00586, EC 2.3.1.30). Catalysed by serine O-acetyltransferase: cysE (ACG1BZ_01755), cysE (ACG1BZ_18895).
Hydrogen sulfide + O-Acetyl-L-serine <=> Acetate + L-Cysteine. O-Acetyl-L-serine + Hydrogen sulfide <=> L-Cysteine + Acetate (R00897, EC 2.5.1.47). Catalysed by cysteine synthase: cysK (ACG1BZ_22020).
L-Serine <=> 5,10-Methylenetetrahydromethanopterin. L-Serine + 5,6,7,8-Tetrahydromethanopterin <=> 5,10-Methylenetetrahydromethanopterin + Glycine + H2O (R09099, EC 2.1.2.1). Catalysed by glycine hydroxymethyltransferase: glyA.
2-Phospho-D-glycerate <=> 3-Phospho-D-glycerate (R01518, EC 5.4.2.12). Catalysed by 2,3-bisphosphoglycerate-independent phosphoglycerate mutase: gpmI (ACG1BZ_22375).
alpha-D-Glucose 6-phosphate <=> beta-D-Fructose 6-phosphate (R02740, EC 5.3.1.9). Catalysed by glucose-6-phosphate isomerase: pgi.
Homogentisate <=> 4-Maleylacetoacetate. Homogentisate + Oxygen <=> 4-Maleylacetoacetate (R02519, EC 1.13.11.5). Catalysed by homogentisate 1,2-dioxygenase: ACG1BZ_08615.
4-Maleylacetoacetate <=> 4-Fumarylacetoacetate (R03181, EC 5.2.1.2). Catalysed by maleylacetoacetate isomerase: maiA (ACG1BZ_08610).
4-Hydroxybenzoate <=> Phenol. 4-Hydroxybenzoate <=> Phenol + CO2 (R01238, EC 4.1.1.61). Catalysed by flavin prenyltransferase: ACG1BZ_18800.
4-Hydroxybenzoate <=> 4-Hydroxybenzoyl-CoA. 4-Hydroxybenzoyl-CoA + H2O <=> 4-Hydroxybenzoate + CoA (R01301, EC 3.1.2.23). Catalysed by 4-hydroxybenzoyl-CoA thioesterase: ybgC (ACG1BZ_03620).
S-(Hydroxymethyl)glutathione <=> S-Formylglutathione. S-(Hydroxymethyl)glutathione + NAD+ <=> S-Formylglutathione + NADH + H+ (R06983, EC 1.1.1.284). Catalysed by S-(hydroxymethyl)glutathione dehydrogenase / alcohol dehydrogenase: ACG1BZ_12495, ACG1BZ_19950.
S-Formylglutathione <=> Formate. S-Formylglutathione + H2O <=> Formate + Glutathione (R00527, EC 3.1.2.12). Catalysed by S-formylglutathione hydrolase: fghA (ACG1BZ_12500), fghA (ACG1BZ_19945).
L-Aspartate 4-semialdehyde <=> (2S,4S)-4-Hydroxy-2,3,4,5-tetrahydrodipicolinate. L-Aspartate 4-semialdehyde + Pyruvate <=> (2S,4S)-4-Hydroxy-2,3,4,5-tetrahydrodipicolinate + H2O (R10147, EC 4.3.3.7). Catalysed by 4-hydroxy-tetrahydrodipicolinate synthase: dapA (ACG1BZ_03900).
Ectoine <=> 5-Hydroxyectoine. Ectoine + 2-Oxoglutarate + Oxygen <=> 5-Hydroxyectoine + Succinate + CO2 (R08050, EC 1.14.11.55). Catalysed by ectoine hydroxylase: thpD (ACG1BZ_11560).
Pimeloyl-CoA <=> 6-Carboxyhex-2-enoyl-CoA. Pimeloyl-CoA + NAD+ <=> 6-Carboxyhex-2-enoyl-CoA + NADH + H+ (R05311, EC 1.3.1.62). Catalysed by pimeloyl-CoA dehydrogenase large subunit: ACG1BZ_13325; pimeloyl-CoA dehydrogenase small subunit: ACG1BZ_13320.
3-Hydroxypimeloyl-CoA <=> 3-Oxopimeloyl-CoA. 3-Hydroxypimeloyl-CoA + NAD+ <=> 3-Oxopimeloyl-CoA + NADH + H+ (R05305, EC 1.1.1.35). Catalysed by 3-hydroxyacyl-CoA dehydrogenase / enoyl-CoA hydratase / 3-hydroxybutyryl-CoA epimerase: ACG1BZ_21515; 3-hydroxyacyl-CoA dehydrogenase / enoyl-CoA hydratase / 3-hydroxybutyryl-CoA epimerase / enoyl-CoA isomerase: fadB; 3-hydroxyacyl-CoA dehydrogenase: ACG1BZ_13340.
3-Oxopimeloyl-CoA <=> Glutaryl-CoA. 3-Oxopimeloyl-CoA + CoA <=> Glutaryl-CoA + Acetyl-CoA (R05586, EC 2.3.1.16). Catalysed by acetyl-CoA acyltransferase: fadA, ACG1BZ_12710.
(S)-Allantoin <=> Allantoate. (S)-Allantoin + H2O <=> Allantoate (R02425, EC 3.5.2.5). Catalysed by allantoinase: ACG1BZ_16080.
Ammonia <=> L-Glutamine. ATP + L-Glutamate + Ammonia <=> ADP + Orthophosphate + L-Glutamine (R00253, EC 6.3.1.2). Catalysed by glutamine synthetase: ACG1BZ_13505, ACG1BZ_16015, ACG1BZ_18880, glnA (ACG1BZ_22110).
Acrylic acid <=> Acrylamide. Acrylic acid + Ammonia <=> Acrylamide + H2O (R05551, EC 3.5.1.4). Catalysed by amidase: ACG1BZ_04025.
3'-Phosphoadenylyl sulfate <=> Adenylyl sulfate. 3'-Phosphoadenylyl sulfate + H2O <=> Adenylyl sulfate + Orthophosphate (R00508, EC 3.1.3.7). Catalysed by 3'(2'), 5'-bisphosphate nucleotidase: cysQ (ACG1BZ_22015).
O-Succinyl-L-homoserine + Hydrogen sulfide <=> L-Homocysteine + Succinate (R01288, EC 2.5.1.-). Catalysed by O-succinylhomoserine sulfhydrylase: ACG1BZ_06845.
Thiosulfate <=> Sulfite. Thiosulfate + Cyanide ion <=> Sulfite + Thiocyanate (R01931, EC 2.8.1.1). Catalysed by thiosulfate/3-mercaptopyruvate sulfurtransferase: ACG1BZ_01335, ACG1BZ_13870.
D-Glucose 1-phosphate <=> UDP-glucose. UTP + D-Glucose 1-phosphate <=> Diphosphate + UDP-glucose (R00289, EC 2.7.7.9). Catalysed by UTP--glucose-1-phosphate uridylyltransferase: galU (ACG1BZ_02850).
UDP-glucose <=> UDP-glucuronate. UDP-glucose + H2O + 2 NAD+ <=> UDP-glucuronate + 2 NADH + 2 H+ (R00286, EC 1.1.1.22). Catalysed by UDPglucose 6-dehydrogenase: ACG1BZ_21180.
O-Phospho-L-serine <=> L-Serine. O-Phospho-L-serine + H2O <=> L-Serine + Orthophosphate (R00582, EC 3.1.3.3). Catalysed by phosphoserine phosphatase: serB (ACG1BZ_01805).
Ethanol <=> Acetaldehyde. Ethanol + NADP+ <=> Acetaldehyde + NADPH + H+ (R00746, EC 1.1.1.2). Catalysed by alcohol/geraniol dehydrogenase (NADP+): ACG1BZ_09080.
Ethanol <=> Acetaldehyde. Ethanol + NAD+ <=> Acetaldehyde + NADH + H+ (R00754, EC 1.1.1.1). Catalysed by S-(hydroxymethyl)glutathione dehydrogenase / alcohol dehydrogenase: ACG1BZ_12495, ACG1BZ_19950.
D-Fructose 1-phosphate <=> Glycerone phosphate. D-Fructose 1-phosphate <=> Glycerone phosphate + D-Glyceraldehyde (R02568, EC 4.1.2.13). Catalysed by fructose-bisphosphate aldolase, class I: ACG1BZ_17175; fructose-bisphosphate aldolase, class II: fba.
D-Glucose 1-phosphate <=> alpha-D-Glucose. D-Glucose 1-phosphate + H2O <=> alpha-D-Glucose + Orthophosphate (R00947, EC 3.1.3.10). Catalysed by glucose-1-phosphatase: ACG1BZ_09205.
D-Glucono-1,5-lactone <=> D-Gluconic acid. D-Glucono-1,5-lactone + H2O <=> D-Gluconic acid (R01519, EC 3.1.1.17). Catalysed by gluconolactonase: ACG1BZ_09195, ACG1BZ_12545, ACG1BZ_12580.
beta-D-Glucose <=> beta-D-Glucose 6-phosphate. ATP + beta-D-Glucose <=> ADP + beta-D-Glucose 6-phosphate (R01600, EC 2.7.1.2). Catalysed by glucokinase: glk (ACG1BZ_20945).
alpha-D-Glucose <=> alpha-D-Glucose 6-phosphate. ATP + alpha-D-Glucose <=> ADP + alpha-D-Glucose 6-phosphate (R01786, EC 2.7.1.2). Catalysed by glucokinase: glk.
D-Glucose 1-phosphate <=> alpha-D-Glucose 6-phosphate (R00959, EC 5.4.2.2). Catalysed by phosphomannomutase / phosphoglucomutase: ACG1BZ_22880.
Butanoyl-CoA <=> Crotonoyl-CoA. Butanoyl-CoA + NAD+ <=> Crotonoyl-CoA + NADH + H+ (R01171, EC 1.3.1.44). Catalysed by enoyl-[acyl-carrier protein] reductase / trans-2-enoyl-CoA reductase (NAD+): fabV (ACG1BZ_03880).
Butanoyl-CoA <=> Crotonoyl-CoA. Butanoyl-CoA + FAD <=> FADH2 + Crotonoyl-CoA (R01175, EC 1.3.8.1). Catalysed by butyryl-CoA dehydrogenase: ACG1BZ_09470.
Pyridoxamine <=> Pyridoxal. Pyridoxamine + H2O + Oxygen <=> Pyridoxal + Ammonia + Hydrogen peroxide (R01710, EC 1.4.3.5). Catalysed by pyridoxamine 5'-phosphate oxidase: pdxH (ACG1BZ_07190).
Pyridoxine <=> Pyridoxal. Pyridoxine + Oxygen <=> Pyridoxal + Hydrogen peroxide (R01711, EC 1.4.3.5). Catalysed by pyridoxamine 5'-phosphate oxidase: pdxH.
O-Phospho-L-homoserine <=> L-Threonine. O-Phospho-L-homoserine + H2O <=> L-Threonine + Orthophosphate (R01466, EC 4.2.3.1). Catalysed by threonine synthase: thrC (ACG1BZ_16615).
L-Homoserine <=> L-Aspartate 4-semialdehyde. L-Homoserine + NAD+ <=> L-Aspartate 4-semialdehyde + NADH + H+ (R01773, EC 1.1.1.3). Catalysed by homoserine dehydrogenase: ACG1BZ_16620.
L-Homoserine <=> L-Aspartate 4-semialdehyde. L-Homoserine + NADP+ <=> L-Aspartate 4-semialdehyde + NADPH + H+ (R01775, EC 1.1.1.3). Catalysed by homoserine dehydrogenase: ACG1BZ_16620.
L-Homoserine <=> O-Succinyl-L-homoserine. Succinyl-CoA + L-Homoserine <=> CoA + O-Succinyl-L-homoserine (R01777, EC 2.3.1.46). Catalysed by homoserine O-acetyltransferase/O-succinyltransferase: ACG1BZ_01140.
epsilon-Caprolactone <=> 6-Hydroxyhexanoic acid. epsilon-Caprolactone + H2O <=> 6-Hydroxyhexanoic acid (R03751, EC 3.1.1.17). Catalysed by gluconolactonase: ACG1BZ_09195, ACG1BZ_12545, ACG1BZ_12580.
N-Succinyl-LL-2,6-diaminoheptanedioate <=> LL-2,6-Diaminoheptanedioate. N-Succinyl-LL-2,6-diaminoheptanedioate + H2O <=> Succinate + LL-2,6-Diaminoheptanedioate (R02734, EC 3.5.1.18). Catalysed by succinyl-diaminopimelate desuccinylase: dapE (ACG1BZ_16790).
LL-2,6-Diaminoheptanedioate <=> meso-2,6-Diaminoheptanedioate (R02735, EC 5.1.1.7). Catalysed by diaminopimelate epimerase: dapF (ACG1BZ_01055).
meso-2,6-Diaminoheptanedioate <=> L-Lysine. meso-2,6-Diaminoheptanedioate <=> L-Lysine + CO2 (R00451, EC 4.1.1.20). Catalysed by diaminopimelate decarboxylase: lysA (ACG1BZ_01060), ACG1BZ_09525.
L-Fuculose 1-phosphate <=> (S)-Lactaldehyde + Glycerone phosphate. L-Fuculose 1-phosphate <=> Glycerone phosphate + (S)-Lactaldehyde (R02262, EC 4.1.2.17). Catalysed by L-fuculose-phosphate aldolase: ACG1BZ_01775.
2-Carboxy-2,5-dihydro-5-oxofuran-2-acetate <=> 3-Carboxy-cis,cis-muconate (R03307, EC 5.5.1.2). Catalysed by 3-carboxy-cis,cis-muconate cycloisomerase: ACG1BZ_06745.
Geraniol <=> Geranial. Geraniol + NADP+ <=> Geranial + NADPH + H+ (R03581, EC 1.1.1.183). Catalysed by alcohol/geraniol dehydrogenase (NADP+): ACG1BZ_09080.
Geranoyl-CoA <=> 3-(4-Methylpent-3-en-1-yl)pent-2-enedioyl-CoA. ATP + Geranoyl-CoA + HCO3- <=> ADP + Orthophosphate + 3-(4-Methylpent-3-en-1-yl)pent-2-enedioyl-CoA (R03494, EC 6.4.1.5). Catalysed by geranyl-CoA carboxylase alpha subunit: ACG1BZ_09875; geranyl-CoA carboxylase beta subunit: ACG1BZ_09890.
3-(4-Methylpent-3-en-1-yl)pent-2-enedioyl-CoA <=> 3-Hydroxy-3-(4-methylpent-3-en-1-yl)glutaryl-CoA. 3-Hydroxy-3-(4-methylpent-3-en-1-yl)glutaryl-CoA <=> 3-(4-Methylpent-3-en-1-yl)pent-2-enedioyl-CoA + H2O (R03493, EC 4.2.1.57). Catalysed by isohexenylglutaconyl-CoA hydratase: ACG1BZ_09880.
3-Hydroxy-3-(4-methylpent-3-en-1-yl)glutaryl-CoA <=> 7-Methyl-3-oxo-6-octenoyl-CoA. 3-Hydroxy-3-(4-methylpent-3-en-1-yl)glutaryl-CoA <=> 7-Methyl-3-oxo-6-octenoyl-CoA + Acetate (R08090, EC 4.1.3.4). Catalysed by hydroxymethylglutaryl-CoA lyase: ACG1BZ_01840.
7-Methyl-3-oxo-6-octenoyl-CoA <=> 5-Methylhex-4-enoyl-CoA + Acetyl-CoA. 7-Methyl-3-oxo-6-octenoyl-CoA + CoA <=> 5-Methylhex-4-enoyl-CoA + Acetyl-CoA (R08091, EC 2.3.1.16). Catalysed by acetyl-CoA acyltransferase: fadA, ACG1BZ_12710.
(2E)-5-Methylhexa-2,4-dienoyl-CoA <=> 3-Hydroxy-5-methylhex-4-enoyl-CoA. (2E)-5-Methylhexa-2,4-dienoyl-CoA + H2O <=> 3-Hydroxy-5-methylhex-4-enoyl-CoA (R08093, EC 4.2.1.17). Catalysed by 3-hydroxyacyl-CoA dehydrogenase / enoyl-CoA hydratase / 3-hydroxybutyryl-CoA epimerase: ACG1BZ_21515; 3-hydroxyacyl-CoA dehydrogenase / enoyl-CoA hydratase / 3-hydroxybutyryl-CoA epimerase / enoyl-CoA isomerase: fadB.
3-Hydroxy-5-methylhex-4-enoyl-CoA <=> 5-Methyl-3-oxo-4-hexenoyl-CoA. 3-Hydroxy-5-methylhex-4-enoyl-CoA + NAD+ <=> 5-Methyl-3-oxo-4-hexenoyl-CoA + NADH + H+ (R08094, EC 1.1.1.35). Catalysed by 3-hydroxyacyl-CoA dehydrogenase / enoyl-CoA hydratase / 3-hydroxybutyryl-CoA epimerase: ACG1BZ_21515; 3-hydroxyacyl-CoA dehydrogenase / enoyl-CoA hydratase / 3-hydroxybutyryl-CoA epimerase / enoyl-CoA isomerase: fadB.
5-Methyl-3-oxo-4-hexenoyl-CoA <=> 3-Methylcrotonyl-CoA. 5-Methyl-3-oxo-4-hexenoyl-CoA + CoA <=> 3-Methylcrotonyl-CoA + Acetyl-CoA (R08095, EC 2.3.1.16). Catalysed by acetyl-CoA acyltransferase: fadA, ACG1BZ_12710.
(S)-4-Hydroxymandelate <=> 4-Hydroxyphenylglyoxylate. (S)-4-Hydroxymandelate + Acceptor <=> 4-Hydroxyphenylglyoxylate + Reduced acceptor (R04160, EC 1.1.99.31). Catalysed by (S)-mandelate dehydrogenase: ACG1BZ_13970.
O-Phospho-L-serine <=> 3-Phosphonooxypyruvate. O-Phospho-L-serine + 2-Oxoglutarate <=> 3-Phosphonooxypyruvate + L-Glutamate (R04173, EC 2.6.1.52). Catalysed by phosphoserine aminotransferase: serC (ACG1BZ_15915).
2,3,4,5-Tetrahydrodipicolinate <=> (2S,4S)-4-Hydroxy-2,3,4,5-tetrahydrodipicolinate. 2,3,4,5-Tetrahydrodipicolinate + NAD+ + H2O <=> (2S,4S)-4-Hydroxy-2,3,4,5-tetrahydrodipicolinate + NADH + H+ (R04198, EC 1.17.1.8). Catalysed by 4-hydroxy-tetrahydrodipicolinate reductase: dapB (ACG1BZ_19560).
2,3,4,5-Tetrahydrodipicolinate <=> (2S,4S)-4-Hydroxy-2,3,4,5-tetrahydrodipicolinate. 2,3,4,5-Tetrahydrodipicolinate + NADP+ + H2O <=> (2S,4S)-4-Hydroxy-2,3,4,5-tetrahydrodipicolinate + NADPH + H+ (R04199, EC 1.17.1.8). Catalysed by 4-hydroxy-tetrahydrodipicolinate reductase: dapB.
2,3,4,5-Tetrahydrodipicolinate <=> N-Succinyl-2-L-amino-6-oxoheptanedioate. Succinyl-CoA + 2,3,4,5-Tetrahydrodipicolinate + H2O <=> CoA + N-Succinyl-2-L-amino-6-oxoheptanedioate (R04365, EC 2.3.1.117). Catalysed by 2,3,4,5-tetrahydropyridine-2,6-dicarboxylate N-succinyltransferase: dapD (ACG1BZ_16785).
N-Succinyl-LL-2,6-diaminoheptanedioate <=> N-Succinyl-2-L-amino-6-oxoheptanedioate. N-Succinyl-LL-2,6-diaminoheptanedioate + 2-Oxoglutarate <=> N-Succinyl-2-L-amino-6-oxoheptanedioate + L-Glutamate (R04475, EC 2.6.1.17). Catalysed by acetylornithine/N-succinyldiaminopimelate aminotransferase: ACG1BZ_17595; N-succinyldiaminopimelate aminotransferase: dapC (ACG1BZ_16770).
1,2-Dichloroethane <=> 2-Chloroethanol. 1,2-Dichloroethane + H2O <=> 2-Chloroethanol + Hydrochloric acid (R05284, EC 3.8.1.5). Catalysed by haloalkane dehalogenase: ACG1BZ_08855, ACG1BZ_09860.
Chloroacetaldehyde <=> Chloroacetic acid. Chloroacetaldehyde + NAD+ + H2O <=> Chloroacetic acid + NADH + H+ (R05286, EC 1.2.1.3). Catalysed by aldehyde dehydrogenase (NAD+): ACG1BZ_05380, ACG1BZ_07180.
trans-1,3-Dichloropropene <=> trans-3-Chloro-2-propene-1-ol. trans-1,3-Dichloropropene + H2O <=> trans-3-Chloro-2-propene-1-ol + Hydrochloric acid (R05367, EC 3.8.1.5). Catalysed by haloalkane dehalogenase: ACG1BZ_08855, ACG1BZ_09860.
trans-3-Chloro-2-propene-1-ol <=> trans-3-Chloroallyl aldehyde. trans-3-Chloro-2-propene-1-ol + NAD+ <=> trans-3-Chloroallyl aldehyde + NADH + H+ (R05233, EC 1.1.1.1). Catalysed by S-(hydroxymethyl)glutathione dehydrogenase / alcohol dehydrogenase: ACG1BZ_12495, ACG1BZ_19950.
trans-3-Chloroallyl aldehyde <=> trans-3-Chloroacrylic acid. trans-3-Chloroallyl aldehyde + H2O <=> trans-3-Chloroacrylic acid + 2 H+ (R05237, EC 1.2.1.3). Catalysed by aldehyde dehydrogenase (NAD+): ACG1BZ_05380, ACG1BZ_07180.
cis-1,3-Dichloropropene <=> cis-3-Chloro-2-propene-1-ol. cis-1,3-Dichloropropene + H2O <=> cis-3-Chloro-2-propene-1-ol + Hydrochloric acid (R05368, EC 3.8.1.5). Catalysed by haloalkane dehalogenase: ACG1BZ_08855, ACG1BZ_09860.
cis-3-Chloro-2-propene-1-ol <=> cis-3-Chloroallyl aldehyde. cis-3-Chloro-2-propene-1-ol + NAD+ <=> cis-3-Chloroallyl aldehyde + NADH + H+ (R05234, EC 1.1.1.1). Catalysed by S-(hydroxymethyl)glutathione dehydrogenase / alcohol dehydrogenase: ACG1BZ_12495, ACG1BZ_19950.
cis-3-Chloroallyl aldehyde <=> cis-3-Chloroacrylic acid. cis-3-Chloroallyl aldehyde + H2O <=> cis-3-Chloroacrylic acid + 2 H+ (R05238, EC 1.2.1.3). Catalysed by aldehyde dehydrogenase (NAD+): ACG1BZ_05380, ACG1BZ_07180.
1,3,4,6-Tetrachloro-1,4-cyclohexadiene <=> 2,4,5-Trichloro-2,5-cyclohexadiene-1-ol. 1,3,4,6-Tetrachloro-1,4-cyclohexadiene + H2O <=> 2,4,5-Trichloro-2,5-cyclohexadiene-1-ol + Hydrochloric acid (R05369, EC 3.8.1.5). Catalysed by haloalkane dehalogenase: ACG1BZ_08855, ACG1BZ_09860.
2,4,5-Trichloro-2,5-cyclohexadiene-1-ol <=> 2,5-Dichloro-2,5-cyclohexadiene-1,4-diol. 2,4,5-Trichloro-2,5-cyclohexadiene-1-ol + H2O <=> 2,5-Dichloro-2,5-cyclohexadiene-1,4-diol + Hydrochloric acid (R05370, EC 3.8.1.5). Catalysed by haloalkane dehalogenase: ACG1BZ_08855, ACG1BZ_09860.
Benzoylacetyl-CoA <=> Benzoyl-CoA. Benzoylacetyl-CoA + CoA <=> Benzoyl-CoA + Acetyl-CoA (R05506, EC 2.3.1.16). Catalysed by acetyl-CoA acyltransferase: fadA, ACG1BZ_12710.
Urea-1-carboxylate <=> CO2. Urea-1-carboxylate + H2O <=> 2 CO2 + 2 Ammonia (R00005, EC 3.5.1.54). Catalysed by allophanate hydrolase: atzF (ACG1BZ_07355).
Biuret <=> Urea-1-carboxylate. Biuret + H2O <=> Urea-1-carboxylate + Ammonia (R05563, EC 3.5.1.84). Catalysed by biuret amidohydrolase: ACG1BZ_12800.
(R)-Mandelamide <=> (R)-Mandelate. (R)-Mandelamide + H2O <=> (R)-Mandelate + Ammonia (R05783, EC 3.5.1.86). Catalysed by mandelamide amidase: ACG1BZ_09200.
1-Hydroxymethylnaphthalene <=> 1-Naphthaldehyde. 1-Hydroxymethylnaphthalene + NAD+ <=> 1-Naphthaldehyde + NADH + H+ (R06917, EC 1.1.1.1). Catalysed by S-(hydroxymethyl)glutathione dehydrogenase / alcohol dehydrogenase: ACG1BZ_12495, ACG1BZ_19950.
(2-Naphthyl)methanol <=> 2-Naphthaldehyde. (2-Naphthyl)methanol + NAD+ <=> 2-Naphthaldehyde + NADH + H+ (R06927, EC 1.1.1.1). Catalysed by S-(hydroxymethyl)glutathione dehydrogenase / alcohol dehydrogenase: ACG1BZ_12495, ACG1BZ_19950.
2-Phenylacetamide <=> Phenylacetic acid. 2-Phenylacetamide + H2O <=> Phenylacetic acid + Ammonia (R02540, EC 3.5.1.4). Catalysed by amidase: ACG1BZ_04025.
(S)-Mandelate <=> alpha-Oxo-benzeneacetic acid. (S)-Mandelate + FMN <=> alpha-Oxo-benzeneacetic acid + Reduced FMN (R07664, EC 1.1.99.31). Catalysed by (S)-mandelate dehydrogenase: ACG1BZ_13970.
beta-1,2,3,4,5,6-Hexachlorocyclohexane <=> beta-2,3,4,5,6-Pentachlorocyclohexanol. beta-1,2,3,4,5,6-Hexachlorocyclohexane + H2O <=> beta-2,3,4,5,6-Pentachlorocyclohexanol + Hydrochloric acid (R07669, EC 3.8.1.5). Catalysed by haloalkane dehalogenase: ACG1BZ_08855, ACG1BZ_09860.
beta-2,3,4,5,6-Pentachlorocyclohexanol <=> beta-2,3,5,6-Tetrachloro-1,4-cyclohexanediol. beta-2,3,4,5,6-Pentachlorocyclohexanol + H2O <=> beta-2,3,5,6-Tetrachloro-1,4-cyclohexanediol + Hydrochloric acid (R07670, EC 3.8.1.5). Catalysed by haloalkane dehalogenase: ACG1BZ_08855, ACG1BZ_09860.
Benzamide <=> Benzoate. Benzamide + H2O <=> Benzoate + Ammonia (R05590, EC 3.5.1.4). Catalysed by amidase: ACG1BZ_04025.
Nerol <=> cis-Citral. Nerol + NADP+ <=> cis-Citral + NADPH + H+ (R08083, EC 1.1.1.183). Catalysed by alcohol/geraniol dehydrogenase (NADP+): ACG1BZ_09080.
D-erythro-3-Hydroxyaspartate <=> Iminoaspartate. D-erythro-3-Hydroxyaspartate <=> Iminoaspartate + H2O (R13464, EC 4.2.1.184). Catalysed by (3S)-3-hydroxy-D-aspartate dehydratase: ACG1BZ_05385.
3,24-Dioxocholest-4-en-26-oyl-CoA <=> 3-Oxochol-4-en-24-oyl-CoA. 3,24-Dioxocholest-4-en-26-oyl-CoA + CoA <=> 3-Oxochol-4-en-24-oyl-CoA + Propanoyl-CoA (R13467, EC 2.3.1.16). Catalysed by acetyl-CoA acyltransferase: fadA, ACG1BZ_12710.
3,22-Dioxochol-4-en-24-oyl-CoA <=> 3-Oxopregnene-20-carboxyl-CoA. 3,22-Dioxochol-4-en-24-oyl-CoA + CoA <=> 3-Oxopregnene-20-carboxyl-CoA + Acetyl-CoA (R13471, EC 2.3.1.16). Catalysed by acetyl-CoA acyltransferase: fadA, ACG1BZ_12710.
3-[(3aS,4S,5R,7aS)-5-Hydroxy-7a-methyl-1-oxooctahydro-1H-inden-4-yl]-3-oxopropanoyl-CoA <=> (3aS,4S,5R,7aS)-5-Hydroxy-7a-methyl-1-oxooctahydro-1H-indene-4-carboxyl-CoA + Acetyl-CoA. 3-[(3aS,4S,5R,7aS)-5-Hydroxy-7a-methyl-1-oxooctahydro-1H-inden-4-yl]-3-oxopropanoyl-CoA + CoA <=> (3aS,4S,5R,7aS)-5-Hydroxy-7a-methyl-1-oxooctahydro-1H-indene-4-carboxyl-CoA + Acetyl-CoA (R13479, EC 2.3.1.16). Catalysed by acetyl-CoA acyltransferase: fadA, ACG1BZ_12710.
9-Carboxy-6-methyl-3,7-dioxononanoyl-CoA <=> 7-Carboxy-4-methyl-5-oxoheptanoyl-CoA. 9-Carboxy-6-methyl-3,7-dioxononanoyl-CoA + CoA <=> 7-Carboxy-4-methyl-5-oxoheptanoyl-CoA + Acetyl-CoA (R13483, EC 2.3.1.16). Catalysed by acetyl-CoA acyltransferase: fadA, ACG1BZ_12710.

## Other genes on the map
ACG1BZ_21525: CaiB/BaiF CoA transferase family protein [K01796; EC 5.1.99.4]
fdx (ACG1BZ_04520): ferredoxin, 2Fe-2S [K04755]

This pathway is Microbial metabolism in diverse environments - Microbulbifer sp. CNSA002.
KEGG pathway mcns01120

## Modules complete in this genome
Ectoine biosynthesis, aspartate => ectoine (M00033)
Pentose phosphate pathway (Pentose phosphate cycle) (M00004)
Pentose phosphate pathway, oxidative phase, glucose-6P => ribulose-5P (M00006)
Pentose phosphate pathway, non-oxidative phase, fructose-6P => ribose-5P (M00007)
Entner-Doudoroff pathway, glucose-6P => glyceraldehyde-3P + pyruvate (M00008)
Dissimilatory nitrate reduction, nitrate => ammonia (M00530)
Phosphate acetyltransferase-acetate kinase pathway, acetyl-CoA => acetate (M00579)
CAM (Crassulacean acid metabolism), dark (M00168)
Methylcitrate cycle (M00982)
